humanGEM (SysBioChalmers/EnzymeConstrained_humanModels): Cysteine and methionine metabolism
Organism: Homo sapiens
50 reactions and 56 genes.

1. HMR_3877, EC 3.3.1.1
   H2O + SAH => adenosine + homocysteine  (cytosol)
   Genes: AHCY or AHCYL2 or AHCYL1
   Evidence: PMID 8093102

2. HMR_3879, EC 4.2.1.22
   homocysteine + serine => H2O + L-cystathionine  (cytosol)
   Genes: CBS
   Evidence: PMID 681363

3. HMR_3881, EC 4.4.1.1
   H2O + L-cystathionine => 2-oxobutyrate + cysteine + H+ + NH3  (cytosol)
   Genes: CTH
   Evidence: PMID 10212249, 629532

4. HMR_3912, EC 2.6.1.1, 2.6.1.3
   AKG + cysteine <=> glutamate + mercaptopyruvate  (cytosol)
   Genes: GOT1 or GOT2
   Evidence: PMID 7426616, 7719646

5. HMR_5391, EC 2.6.1.5
   4-methylthio-2-oxobutanoic acid + glutamate => AKG + methionine  (cytosol)
   Genes: TAT

6. HMR_8066, EC 2.6.1.1, 2.6.1.3
   3-sulfopyruvate + glutamate <=> AKG + L-cysteate  (cytosol)
   Genes: GOT1 or GOT2

7. HMR_3875, EC 2.5.1.6
   ATP + H2O + methionine => Pi + PPi + SAM  (cytosol)
   Genes: MAT2B or MAT1A or MAT2A
   Evidence: PMID 7213623

8. HMR_3919, EC 3.5.1.14
   H2O + N-acetylmethionine <=> acetate + methionine  (cytosol)
   Genes: ABHD14A-ACY1 or ACY1
   Evidence: PMID 9518469

9. HMR_5390, EC 1.4.3.2
   H2O + methionine + O2 => 4-methylthio-2-oxobutanoic acid + H+ + H2O2 + NH3  (cytosol)
   Genes: IL4I1

10. Methionine Transaminase (METTRANSc), EC 3.1.1.3
   methionine + pyruvate <=> alanine + 4-Methyl-Thio-Oxo-Butyrate  (cytosol)
   Evidence: PMID 1770796, 3689352, 7848263, 619045

11. Methionine Decarboxylase (METDECARc), EC 3.1.1.3
   H+ + 4-Methyl-Thio-Oxo-Butyrate => CO2 + 3-Methyl-Thio-Propionate  (cytosol)
   Evidence: PMID 100496, 619045

12. HMR_3928, EC 2.8.1.2
   H+ + mercaptopyruvate + sulfite => H2S2O3 + pyruvate  (cytosol)
   Genes: MPST or TST
   Evidence: PMID 1953758, 851908

13. L-Cysteine L-Homocysteine-Lyase (Deaminating) (r0193), EC 4.4.1.1
   cysteine + H2O <=> H+ + H2S + NH4+ + pyruvate  (cytosol)
   Genes: CTH
   Evidence: PMID 10212249, 629532

14. HMR_4323, EC 4.2.1.22
   H+ + H2S + serine => cysteine + H2O  (cytosol)
   Genes: CBS
   Evidence: PMID 681363

15. HMR_3995, EC 1.8.1.9
   cystine + H+ + NADPH <=> 2 cysteine + NADP+  (cytosol)
   Genes: ATG9B or TXNRD2 or TXNRD3 or TXNRD1 or ENSG00000283374
   Evidence: PMID 18042542

16. L-Cysteine:NAD+ Oxidoreductase; (HMR_3996), EC 1.8.1.6
   cystine + H+ + NADH <=> 2 cysteine + NAD+  (cytosol)

17. HMR_4302, EC 4.4.1.1, 4.4.1.8
   cysteine + H2O => 2 H+ + H2S + NH3 + pyruvate  (cytosol)
   Genes: CTH
   Evidence: PMID 10212249, 629532

18. HMR_8682
   cystine + 2 GSH <=> 2 cysteine + GSSG  (cytosol)

19. HMR_8685
   3-mercaptolactate + cysteine + NAD+ => 3-mercaptolactate-cysteine-disulfide + H+ + NADH  (cytosol)

20. Formation of Sulfocysteine (SFCYSc)
   cysteine + H+ + sulfite <=> S-Sulfo-L-Cysteine  (cytosol)
   Evidence: PMID 2621485

21. Formation of Homocystine (LHCYSTIN)
   2 GSH + L-Homocystine <=> GSSG + 2 homocysteine  (cytosol)
   Evidence: PMID 6808450, 24302617

22. HMR_3917, EC 2.1.1.13
   5-methyl-THF + homocysteine => H+ + methionine + THF  (cytosol)
   Genes: MTR
   Evidence: PMID 7961628, 9013615

23. HMR_3920, EC 3.1.1.2
   H2O + homocysteine-thiolactone <=> H+ + homocysteine  (cytosol)
   Genes: PON1 or PON3 or PON2
   Evidence: PMID 12234471, 11226414

24. 3-Mercaptopyruvate:Cyanide Sulfurtransferase (HMR_6515), EC 2.8.1.2
   mercaptopyruvate + sulfite => pyruvate + thiosulfate  (cytosol)
   Genes: MPST or TST

25. HMR_6518, EC 2.8.1.2
   hydrogen-cyanide + mercaptopyruvate => H+ + pyruvate + thiocyanate  (cytosol)
   Genes: MPST or TST

26. HMR_6523, EC 1.11.1.7, 1.2.4.4, 1.8.1.4
   H+ + H2O2 + thiocyanate <=> H2O + hypothiocyanite  (cytosol)
   Genes: BCKDHB or DLD or PRDX6 or EPX or PXDN or TMEM91 or PXDNL or LPO or BCKDHA or ENSG00000255730

27. HMR_6519, EC 1.1.1.27
   3-mercaptolactate + NAD+ <=> H+ + mercaptopyruvate + NADH  (cytosol)
   Genes: LDHB or UEVLD or LDHC or LDHAL6A or LDHAL6B

28. HMR_3922, EC 2.3.1.1
   CoA + H+ + N-acetyl-L-cystathionine <=> acetyl-CoA + L-cystathionine  (mitochondria)
   Genes: NAGS
   Evidence: PMID 7126172

29. HMR_5418, EC 2.3.1.1
   CoA + H+ + N-acetylmethionine <=> acetyl-CoA + methionine  (mitochondria)
   Genes: NAGS
   Evidence: PMID 12594532, 12459178

30. HMR_5419, EC 2.3.1.1
   CoA + H+ + N-acetyl-L-cysteine <=> acetyl-CoA + cysteine  (mitochondria)
   Genes: NAGS
   Evidence: PMID 8898873, 7126172

31. HMR_8684, EC 2.6.1.1
   AKG + cysteine <=> glutamate + mercaptopyruvate  (mitochondria)
   Genes: GOT2

32. HMR_8067, EC 2.6.1.1, 2.6.1.3
   3-sulfopyruvate + glutamate <=> AKG + L-cysteate  (mitochondria)
   Genes: GOT2

33. HMR_4072, EC 2.1.1.37
   DNA + SAM => DNA-5-methylcytosine + H+ + SAH  (cytosol)
   Genes: (DNMT3B and DNMT1) or TRDMT1 or DNMT3A or DNMT3L

34. HMR_5381
   PAPS + thioredoxin => oxidized thioredoxin + PAP + sulfite  (cytosol)
   Genes: SULT1A3

35. HMR_5385, EC 5.3.1.23
   methylthioribose-1p => S-methyl-5-thio-D-ribulose-1-phosphate  (cytosol)
   Genes: MRI1

36. HMR_5386, EC 4.2.1.109
   S-methyl-5-thio-D-ribulose-1-phosphate => 2,3-diketo-5-methylthiopentyl-1-phosphate + H2O  (cytosol)
   Genes: APIP

37. 5- (Methylthio)-2, 3-Dioxopentyl-Phosphate Phosphohydrolase (Isomerizing) (HMR_5387), EC 3.1.3.77
   2,3-diketo-5-methylthiopentyl-1-phosphate + H2O => 1,2-dihydroxy-5-(methylthio)pent-1-en-3-one + Pi  (cytosol)
   Genes: ENOPH1

38. HMR_5388, EC 1.13.11.53
   1,2-dihydroxy-5-(methylthio)pent-1-en-3-one + O2 => 3-(methylthio)propionic acid + CO + formate + 2 H+  (cytosol)
   Genes: ADI1 or ENSG00000280830

39. 1, 2-Dihydroxy-5- (Methylthio)Pent-1-En-3-One:Oxygen Oxidoreductase (Formate-Forming) (HMR_5389), EC 1.13.11.54
   1,2-dihydroxy-5-(methylthio)pent-1-en-3-one + O2 => 4-methylthio-2-oxobutanoic acid + formate + 2 H+  (cytosol)
   Genes: ADI1 or ENSG00000280830

40. Acireductone Synthase (Homo Sapiens) (DKMPPD3)
   2,3-diketo-5-methylthiopentyl-1-phosphate + H2O => H+ + Pi + 1,2-Dihydroxy-5-(Methylthio)Pent-1-En-3-One  (cytosol)
   Evidence: PMID 21749716

41. Acireductone Dixoygenase 1 (Homo Sapiens) (DKMPPD2)
   O2 + 1,2-Dihydroxy-5-(Methylthio)Pent-1-En-3-One => 4-methylthio-2-oxobutanoic acid + formate + H+  (cytosol)
   Evidence: PMID 21749716

42. HMR_6520, EC 2.8.1.1
   hydrogen-cyanide + thiosulfate <=> H+ + sulfite + thiocyanate  (mitochondria)
   Genes: MPST or TST
   Evidence: PMID 1953758, 9070219

43. HMR_4189, EC 1.8.3.1
   H2O + O2 + sulfite => H2O2 + sulfate  (mitochondria)
   Genes: SUOX
   Evidence: PMID 12763039, 16475804, 17459792

44. HMR_8062
   dehydroalanine + H+ + NADPH + PAPS => L-cysteate + NADP+ + PAP  (cytosol)
   Genes: SULT1A3

45. HMR_8068, EC 1.1.1.37
   (S)-3-sulfolactate + NAD+ <=> 3-sulfopyruvate + H+ + NADH  (cytosol)
   Genes: MDH1 or MDH1B

46. HMR_8069, EC 1.1.1.37
   (S)-3-sulfolactate + NAD+ <=> 3-sulfopyruvate + H+ + NADH  (mitochondria)
   Genes: MDH2

47. HMR_8641, EC 2.1.1.37
   DNA + SAM => DNA-5-methylcytosine + H+ + SAH  (nucleus)
   Genes: (DNMT3B and DNMT1) or TRDMT1 or DNMT3A or DNMT3L

48. HMR_8683
   cystine + H2O => H+ + NH3 + pyruvate + thiocysteine  (cytosol)
   Genes: CTH

49. Virtual Reaction/Potential Definition (r0001)
   S-adenosylmethioninamine => 5-methylthioadenosine + Adenosylmethioninamine-Potential  (cytosol) Closed in the default model.

50. Hypotaurine Oxidase, Extracellular (HYPTROXe)
   O2 + 2 hypotaurine => 2 taurine  (extracellular)

Genes: MAT2B, MAT1A, MAT2A, AHCY, AHCYL2, AHCYL1, CBS, CTH, GOT1, GOT2, MTR, ABHD14A-ACY1, ACY1, PON1, PON3, PON2, NAGS, MPST, TST, ATG9B, TXNRD2, TXNRD3, TXNRD1, ENSG00000283374, DNMT3B, DNMT1, TRDMT1, DNMT3A, DNMT3L, SUOX, SULT1A3, MRI1, APIP, ENOPH1, ADI1, ENSG00000280830, IL4I1, TAT, LDHB, UEVLD, LDHC, LDHAL6A, LDHAL6B, BCKDHB, DLD, PRDX6, EPX, PXDN, TMEM91, PXDNL, LPO, BCKDHA, ENSG00000255730, MDH1, MDH1B, MDH2